Lactobacillus reuteri strain LR0 (Tjmoutinho/Lactobacillus): genome-scale metabolic model of Limosilactobacillus reuteri
File 1598.311.xml in the GitHub repository Tjmoutinho/Lactobacillus.

The model has 1013 reactions, 1092 metabolites and 473 genes. Metabolites by compartment: cytosol 1010, extracellular 82.
The model file names no subsystems; reactions are grouped by the subsystem or pathway that their identifiers have in BiGG, VMH, KEGG or MetaCyc, so a group may be only a fragment of its pathway.

Subsystems (reactions, genes):
- Reactions with no subsystem: 277, 204
- Transport: 87, 58
- Exchange and demand reactions: 83, 0
- Purine metabolism: 58, 48
- Pyrimidine metabolism: 48, 38
- Glycolysis / Gluconeogenesis: 19, 31
- Arginine and proline metabolism: 18, 13
- Fatty acid biosynthesis: 18, 4
- Glycine, serine and threonine metabolism: 14, 16
- Porphyrin and chlorophyll metabolism: 14, 2
- Fatty acid elongation: 13, 2
- Galactose metabolism: 13, 8
- Amino sugar and nucleotide sugar metabolism: 13, 14
- Pentose phosphate pathway: 13, 17
- Nicotinate and nicotinamide metabolism: 12, 9
- Pantothenate and CoA biosynthesis: 11, 7
- Folate biosynthesis: 10, 6
- Alanine, aspartate and glutamate metabolism: 10, 11
- Cysteine and methionine metabolism: 10, 14
- Ubiquinone and other terpenoid-quinone biosynthesis: 10, 6
- Glycerophospholipid metabolism: 9, 6
- One carbon pool by folate: 9, 6
- Terpenoid backbone biosynthesis: 9, 8
- Pyruvate metabolism: 9, 17
- Propanoate metabolism: 8, 12
- Riboflavin metabolism: 8, 6
- Thiamine metabolism: 8, 8
- Peptidoglycan biosynthesis: 7, 4
- Pentose and glucuronate interconversions: 7, 8
- Lysine biosynthesis: 7, 4
- Fructose and mannose metabolism: 7, 7
- Naphthalene degradation: 7, 5
- Starch and sucrose metabolism: 6, 5
- Primary bile acid biosynthesis: 6, 3
- Vitamin B6 metabolism: 6, 3
- Anthocyanin biosynthesis: 6, 1
- Valine, leucine and isoleucine degradation: 6, 2
- Streptomycin biosynthesis: 5, 6
- Histidine metabolism: 5, 5
- Glutathione metabolism: 4, 5
- Glycerolipid metabolism: 4, 7
- Atrazine degradation: 4, 3
- Geraniol degradation: 4, 2
- Retinol metabolism: 4, 5
- Phenylalanine metabolism: 3, 3
- alpha-Linolenic acid metabolism: 3, 1
- Fatty Acid Degradation: 3, 6
- Butanoate metabolism: 3, 2
- superpathway of chorismate metabolism: 3, 1
- Drug metabolism - cytochrome P450: 3, 4
- Tryptophan metabolism: 3, 2
- D-Glutamine and D-glutamate metabolism: 3, 4
- Sphingolipid metabolism: 2, 1
- Benzoate degradation: 2, 3
- Limonene and pinene degradation: 2, 1
- Methane metabolism: 2, 3
- Citrate cycle (TCA cycle): 2, 2
- Ascorbate and aldarate metabolism: 2, 2
- Taurine and hypotaurine metabolism: 2, 2
- Inositol phosphate metabolism: 2, 1
- Steroid biosynthesis: 2, 1
- Carbon fixation in photosynthetic organisms: 2, 2
- Ether lipid metabolism: 2, 1
- Polycyclic aromatic hydrocarbon degradation: 2, 1
- Lysine degradation: 2, 2
- Chloroalkane and chloroalkene degradation: 2, 4
- beta-Alanine metabolism: 2, 2
- Glyoxylate and dicarboxylate metabolism: 2, 3
- D-Alanine metabolism: 2, 2
- Carotenoid biosynthesis: 2, 2
- Glycosphingolipid biosynthesis - ganglio series: 2, 2
- Zeatin biosynthesis: 2, 1
- Drug metabolism - other enzymes: 2, 2
- S-adenosyl-L-methionine cycle I: 1, 1
- (aminomethyl)phosphonate degradation: 1, 1
- Phosphonate and phosphinate metabolism: 1, 1
- pyruvate fermentation to opines: 1, 1
- L-proline biosynthesis II (from arginine): 1, 1
- fructan biosynthesis: 1, 1
- glycerol degradation I: 1, 1
- citrate lyase activation: 1, 1
- Clavulanic acid biosynthesis: 1, 2
- Aminobenzoate degradation: 1, 1
- acetyl-CoA fermentation to butanoate II: 1, 1
- Synthesis and degradation of ketone bodies: 1, 1
- 1,3-propanediol biosynthesis (engineered): 1, 1
- Lipoic acid metabolism: 1, 1
- succinoglycan biosynthesis: 1, 1
- Flavone and flavonol biosynthesis: 1, 1
- rubber biosynthesis: 1, 1
- Nitrogen metabolism: 1, 1
- sophoraflavanone G biosynthesis: 1, 1
- heterolactic fermentation: 1, 1
- ATP biosynthesis: 1, 4
- Lipopolysaccharide biosynthesis: 1, 1
- superpathway of methylglyoxal degradation: 1, 4
- aerobic respiration I (cytochrome c): 1, 1
- dibenzothiophene desulfurization: 1, 1
- lactose degradation II: 1, 1
- Toluene degradation: 1, 1
- Cyanoamino acid metabolism: 1, 1
- Metabolism of xenobiotics by cytochrome P450: 1, 4
- L-methionine salvage from L-homocysteine: 1, 1
- L-lysine biosynthesis V: 1, 1
- Styrene degradation: 1, 1
- C5-Branched dibasic acid metabolism: 1, 1
- Tyrosine metabolism: 1, 4
- sedoheptulose bisphosphate bypass: 1, 2
- pentose phosphate pathway (oxidative branch) I: 1, 1
- 2'-deoxymugineic acid phytosiderophore biosynthesis: 1, 1
- superpathway of pentose and pentitol degradation: 1, 1
- poly(ribitol phosphate) wall teichoic acid biosynthesis I (B. subtilis): 1, 0
- enterobacterial common antigen biosynthesis: 1, 0
- L-isoleucine degradation I: 1, 0

Biomass reaction GramPositiveBiomass auto biomass: 41.2914 ATP + 0.00793966 NAD + 0.00793966 NADP + 0.00793966 CoA + 0.00793966 FAD + 0.00793966 Pyridoxal phosphate + 0.00793966 S-Adenosyl-L-methionine + 0.261005 L-Glutamate + 0.00793966 Heme + 0.00793966 Mn2+ + 0.409331 Glycine + 0.00793966 Zn2+ + 0.267561 L-Alanine + 0.0424026 GTP + 0.323695 L-Lysine + 0.148326 L-Aspartate + 0.00793966 GSH + 0.00793966 Sulfate + 0.193398 L-Arginine + 0.0261242 CTP + 0.261005 L-Glutamine + 0.216753 L-Serine + 0.00793966 TPP + 0.00793966 Cu2+ + 0.113498 L-Methionine + 0.0282247 UTP + 0.00793966 Ca2+ + 0.0544956 L-Tryptophan + 0.176189 L-Phenylalanine + 41.257 H+ + 0.11104 L-Tyrosine + 0.056954 L-Cysteine + 0.00793966 Tetrahydrofolate + 0.00793966 Cl- + 0.34746 L-Leucine + 0.0165425 dATP + 0.00793966 Putrescine + 0.0819482 L-Histidine + 0.161028 L-Proline + 0.148326 L-Asparagine + 0.00793966 Co2+ + 0.307716 L-Valine + 0.186842 L-Threonine + 0.00793966 Calomide + 0.00793966 10-Formyltetrahydrofolate + 0.00793966 K+ + 0.00793966 Riboflavin + 0.0103341 dGTP + 0.00793966 Mg + 0.00793966 Spermidine + 0.270429 L-Isoleucine + 0.00793966 5-Methyltetrahydrofolate + 0.0103341 dCTP + 0.0165425 TTP + 0.00793966 Siroheme + 0.00180606 Bactoprenyl diphosphate + 0.00793966 Fe2+ + 0.00793966 fe3 + 0.00180606 tcam + 0.00793966 ACP + 0.00793966 2-Demethylmenaquinone 8 + 0.00793966 Menaquinone 8 + 0.00858713 phosphatidylethanolamine dioctadecanoyl + 0.00858713 Phosphatidylglycerol dioctadecanoyl + 0.00793966 Ubiquinone-8 + 0.00180606 Peptidoglycan polymer (n subunits) + 0.00180606 glycerol teichoic acid (n=45), linked, unsubstituted + 0.00180606 glycerol teichoic acid (n=45), linked, D-ala substituted + 0.00180606 glycerol teichoic acid (n=45), linked, glucose substituted + 0.00858713 Diisoheptadecanoylphosphatidylethanolamine + 0.00858713 Dianteisoheptadecanoylphosphatidylethanolamine + 0.00858713 Diisoheptadecanoylphosphatidylglycerol + 0.00858713 Dianteisoheptadecanoylphosphatidylglycerol + 0.00180606 Stearoyllipoteichoic acid (n=24), linked, unsubstituted + 0.00180606 Isoheptadecanoyllipoteichoic acid (n=24), linked, unsubstituted + 0.00180606 Anteisoheptadecanoyllipoteichoic acid (n=24), linked, unsubstituted + 0.00180606 Stearoyllipoteichoic acid (n=24), linked, glucose substituted + 0.00180606 Isoheptadecanoyllipoteichoic acid (n=24), linked, glucose substituted + 0.00180606 Anteisoheptadecanoyllipoteichoic acid (n=24), linked, glucose substituted + 0.00180606 Stearoyllipoteichoic acid (n=24), linked, N-acetyl-D-glucosamine + 0.00180606 Isoheptadecanoyllipoteichoic acid (n=24), linked, N-acetyl-D-glucosamine + 0.00180606 Anteisoheptadecanoyllipoteichoic acid (n=24), linked, N-acetyl-D-glucosamine + 0.00180606 Stearoyllipoteichoic acid (n=24), linked, D-alanine substituted + 0.00180606 Isoheptadecanoyllipoteichoic acid (n=24), linked, D-alanine substituted + 0.00180606 Anteisoheptadecanoyllipoteichoic acid (n=24), linked, D-alanine substituted + 0.00858713 Stearoylcardiolipin (B. subtilis) + 0.00858713 Isoheptadecanoylcardiolipin (B. subtilis) + 0.00858713 Anteisoheptadecanoylcardiolipin (B. subtilis) + Protein biosynthesis + DNA replication + RNA transcription => 45.354 H2O + 41.257 ADP + 41.2491 Phosphate + 0.184899 PPi + 0.00793966 Dimethylbenzimidazole + 0.00793966 Cobinamide + Biomass + 0.00793966 apo-ACP + 0.00722423 Peptidoglycan polymer (n-1 subunits)